Mitochondrial transporters - characterised in Homo sapiens
Subsystem of S1SBMLmodel (MolecularBioinformatics/NAD-GSMM), a genome-scale metabolic model of Homo sapiens. It holds 30 reactions and 16 genes.

1. SUCCt2m Dicarboxylate carrier (DIC) - antiport succinate for phosphate
   Orthophosphate [unknownCompartment2] + Succinate [unknownCompartment1] <=> Orthophosphate [unknownCompartment1] + Succinate [unknownCompartment2]
   Genes: SLC25A10

2. r0830 Dicarboxylate carrier (DIC) - antiport succinate for sulfite
   Sulfite [unknownCompartment2] + Succinate [unknownCompartment1] <=> Sulfite [unknownCompartment1] + Succinate [unknownCompartment2]
   Genes: SLC25A10

3. MALSO3tm Dicarboxylate carrier (DIC) - antiport malate for sulfite
   (S)-Malate [unknownCompartment1] + Sulfite [unknownCompartment2] <=> (S)-Malate [unknownCompartment2] + Sulfite [unknownCompartment1]
   Genes: SLC25A10

4. MALtm Dicarboxylate carrier (DIC) - antiport malate for phosphate
   (S)-Malate [unknownCompartment1] + Orthophosphate [unknownCompartment2] <=> (S)-Malate [unknownCompartment2] + Orthophosphate [unknownCompartment1]
   Genes: SLC25A10

5. MALTSULtm Dicarboxylate carrier (DIC) - antiport malate for thiosulfate
   (S)-Malate [unknownCompartment1] + Thiosulfate [unknownCompartment2] <=> (S)-Malate [unknownCompartment2] + Thiosulfate [unknownCompartment1]
   Genes: SLC25A10

6. MALSO4tm Dicarboxylate carrier (DIC) - antiport malate for sulfate
   (S)-Malate [unknownCompartment1] + Sulfate [unknownCompartment2] <=> (S)-Malate [unknownCompartment2] + Sulfate [unknownCompartment1]
   Genes: SLC25A10

7. SUCCt3m MitoCore Dicarboxylate carrier (DIC) - antiport succinate for malate
   (S)-Malate [unknownCompartment2] + Succinate [unknownCompartment1] <=> (S)-Malate [unknownCompartment1] + Succinate [unknownCompartment2]
   Genes: SLC25A10

8. CITtamB Citrate Carrier (CIC) - Citrate for Malate
   Citrate [unknownCompartment2] + H [unknownCompartment1] + Proton Motive Force [unknownCompartment1] + (S)-Malate [unknownCompartment1] => Citrate [unknownCompartment1] + H [unknownCompartment2] + Proton Motive Force [unknownCompartment2] + (S)-Malate [unknownCompartment2]
   Genes: SLC25A1

9. PIt2mB MitoCore Phosphate carrier (PIC) - Symport phosphate and H+ together
   H [unknownCompartment1] + 0.18 Proton Motive Force [unknownCompartment1] + Orthophosphate [unknownCompartment1] <=> H [unknownCompartment2] + 0.18 Proton Motive Force [unknownCompartment2] + Orthophosphate [unknownCompartment2]
   Genes: SLC25A3

10. ATPtmB MitoCore ADP/ATP carrier - antiport ATP for ADP
   ADP [unknownCompartment1] + ATP [unknownCompartment2] + 0.82 Proton Motive Force [unknownCompartment1] <=> ADP [unknownCompartment2] + ATP [unknownCompartment1] + 0.82 Proton Motive Force [unknownCompartment2]
   Genes: SLC25A4 or SLC25A5 or COBRAProtein367

11. COAtmB MitoCore CoA carrier (CoAPC) - antiport CoA for AMP
   AMP [unknownCompartment2] + CoA [unknownCompartment1] + 1.64 Proton Motive Force [unknownCompartment2] => AMP [unknownCompartment1] + CoA [unknownCompartment2] + 1.64 Proton Motive Force [unknownCompartment1]
   Genes: SLC25A42 Closed in the default model.

12. r0913 Citrate Carrier (CIC) - Isocitrate for Malate
   H [unknownCompartment1] + Proton Motive Force [unknownCompartment1] + Isocitrate [unknownCompartment2] + (S)-Malate [unknownCompartment1] => H [unknownCompartment2] + Proton Motive Force [unknownCompartment2] + Isocitrate [unknownCompartment1] + (S)-Malate [unknownCompartment2]
   Genes: SLC25A1

13. COAtmC MitoCore CoA carrier (CoAPC) - antiport CoA for ADP
   ADP [unknownCompartment2] + CoA [unknownCompartment1] + 0.82 Proton Motive Force [unknownCompartment2] => ADP [unknownCompartment1] + CoA [unknownCompartment2] + 0.82 Proton Motive Force [unknownCompartment1]
   Genes: SLC25A42 Closed in the default model.

14. CITtbm Citrate Carrier (CIC) - Citrate for PEP
   Citrate [unknownCompartment1] + H [unknownCompartment1] + Proton Motive Force [unknownCompartment1] + Phosphoenolpyruvate [unknownCompartment2] => Citrate [unknownCompartment2] + H [unknownCompartment2] + Proton Motive Force [unknownCompartment2] + Phosphoenolpyruvate [unknownCompartment1]
   Genes: SLC25A1

15. ORNt4mB MitoCore Ornithine carrier (ORC1) - antiport ornithine for citrulline
   L-Citrulline [unknownCompartment2] + 0.82 Proton Motive Force [unknownCompartment1] + L-Ornithine [unknownCompartment1] <=> L-Citrulline [unknownCompartment1] + 0.82 Proton Motive Force [unknownCompartment2] + L-Ornithine [unknownCompartment2]
   Genes: SLC25A15

16. r2398B MitoCore Ornithine carrier (ORC1) - antiport lysine for citrulline
   L-Citrulline [unknownCompartment2] + 0.82 Proton Motive Force [unknownCompartment1] + L-Lysine [unknownCompartment1] <=> L-Citrulline [unknownCompartment1] + 0.82 Proton Motive Force [unknownCompartment2] + L-Lysine [unknownCompartment2]
   Genes: SLC25A15

17. r2402B MitoCore Ornithine carrier (ORC1) - arginine for citrulline
   L-Arginine [unknownCompartment1] + L-Citrulline [unknownCompartment2] + 0.82 Proton Motive Force [unknownCompartment1] <=> L-Arginine [unknownCompartment2] + L-Citrulline [unknownCompartment1] + 0.82 Proton Motive Force [unknownCompartment2]
   Genes: SLC25A15

18. LYStmB MitoCore Basic amino acid carrier (hBAC) - lysine
   0.82 Proton Motive Force [unknownCompartment1] + L-Lysine [unknownCompartment1] <=> 0.82 Proton Motive Force [unknownCompartment2] + L-Lysine [unknownCompartment2]
   Genes: SLC25A29

19. ORNt3mB MitoCore Basic amino acid carrier (hBAC) - ornithine
   0.82 Proton Motive Force [unknownCompartment2] + L-Ornithine [unknownCompartment2] <=> 0.82 Proton Motive Force [unknownCompartment1] + L-Ornithine [unknownCompartment1]
   Genes: SLC25A29

20. r0917 Citrate Carrier (CIC) - Citrate for Isocitrate
   Citrate [unknownCompartment1] + H [unknownCompartment1] + Proton Motive Force [unknownCompartment1] + Isocitrate [unknownCompartment2] => Citrate [unknownCompartment2] + H [unknownCompartment2] + Proton Motive Force [unknownCompartment2] + Isocitrate [unknownCompartment1]
   Genes: SLC25A1

21. ARGtmB MitoCore Basic amino acid carrier (hBAC) - arginine
   L-Arginine [unknownCompartment1] + 0.82 Proton Motive Force [unknownCompartment1] <=> L-Arginine [unknownCompartment2] + 0.82 Proton Motive Force [unknownCompartment2]
   Genes: SLC25A29

22. ACACt2mB MitoCore Pyruvate Carrier - Acetoacetate transport via proton symport
   Acetoacetate [unknownCompartment1] + H [unknownCompartment1] + 0.18 Proton Motive Force [unknownCompartment2] <=> Acetoacetate [unknownCompartment2] + H [unknownCompartment2] + 0.18 Proton Motive Force [unknownCompartment1]
   Genes: MPC1 and MPC2

23. r0917b MitoCore Citrate Carrier (CIC) - Citrate for Isocitrate
   Citrate [unknownCompartment2] + H [unknownCompartment1] + Proton Motive Force [unknownCompartment1] + Isocitrate [unknownCompartment1] => Citrate [unknownCompartment1] + H [unknownCompartment2] + Proton Motive Force [unknownCompartment2] + Isocitrate [unknownCompartment2]
   Genes: SLC25A1

24. FE2tm MitoFerrin carrier
   Fe2 [unknownCompartment1] + 1.64 Proton Motive Force [unknownCompartment1] <=> Fe2 [unknownCompartment2] + 1.64 Proton Motive Force [unknownCompartment2]
   Genes: SLC25A37 or SLC25A28

25. HtmB MitoCore UCP uncoupling protein - Proton Cyto to Proton Mito
   H [unknownCompartment1] + Proton Motive Force [unknownCompartment1] => H [unknownCompartment2] + Proton Motive Force [unknownCompartment2]
   Genes: UCP2 or UCP3

26. GLUt2mB MitoCore Glutamate Carrier (GC2) - Symport L-glutamate with proton together
   L-Glutamate [unknownCompartment1] + H [unknownCompartment1] + 0.18 Proton Motive Force [unknownCompartment1] => L-Glutamate [unknownCompartment2] + H [unknownCompartment2] + 0.18 Proton Motive Force [unknownCompartment2]
   Genes: SLC25A18

27. PYRt2m Pyruvate Carrier - pyruvate transport via proton symport
   H [unknownCompartment1] + 0.18 Proton Motive Force [unknownCompartment1] + Pyruvate [unknownCompartment1] => H [unknownCompartment2] + 0.18 Proton Motive Force [unknownCompartment2] + Pyruvate [unknownCompartment2]
   Genes: MPC1 and MPC2

28. r0830B MitoCore Dicarboxylate carrier (DIC) - antiport succinate for thiosulfate
   Succinate [unknownCompartment1] + Thiosulfate [unknownCompartment2] <=> Succinate [unknownCompartment2] + Thiosulfate [unknownCompartment1]
   Genes: SLC25A10

29. r0829 Dicarboxylate carrier (DIC) - antiport succinate for sulfate
   Sulfate [unknownCompartment2] + Succinate [unknownCompartment1] <=> Sulfate [unknownCompartment1] + Succinate [unknownCompartment2]
   Genes: SLC25A10

30. r1427 Basic amino acid carrier (hBAC) - L-histidine
   L-Histidine [unknownCompartment1] <=> L-Histidine [unknownCompartment2]
   Genes: SLC25A29

Genes: SLC25A1, SLC25A3, SLC25A4, SLC25A5, COBRAProtein367, UCP2, UCP3, SLC25A10, SLC25A42, SLC25A18, SLC25A15, SLC25A29, MPC1, MPC2, SLC25A37, SLC25A28